Citric acid cycle in Escherichia coli KTE202
Subsystem of AGORA2 Escherichia coli KTE202, a genome-scale metabolic model of Escherichia coli KTE202, version 2.01. It holds 26 reactions and 40 genes.

1. aconitase (half-reaction A, Citrate hydro-lyase), EC 4.2.1.3
   Citrate <-> cis-Aconitate + Water  (cytosol)
   Genes: A15E_RS20685 or (A15E_RS14190 and A15E_RS14190)

2. aconitase (half-reaction B, Isocitrate hydro-lyase), EC 4.2.1.3
   cis-Aconitate + Water <-> Isocitrate  (cytosol)
   Genes: A15E_RS20685 or (A15E_RS14190 and A15E_RS14190)

3. isocitrate dehydrogenase NAD irreversible
   Isocitrate + Nicotinamide adenine dinucleotide -> 2-Oxoglutarate + Carbon dioxide + Nicotinamide adenine dinucleotide - reduced  (cytosol)

4. 2-oxoglutarate dehydrogenase, EC 1.2.4.2
   2-Oxoglutarate + proton + Thiamine diphosphate -> 3-Carboxy-1-hydroxypropyl-ThPP + Carbon dioxide  (cytosol)
   Genes: 1181748.3.1357_11.peg or 1181748.3.1358_12.peg or 1181748.3.605_13.peg

5. 3-Carboxy-1-hydroxypropyl-ThPP:lipoamide, EC 1.2.4.2
   3-Carboxy-1-hydroxypropyl-ThPP + lipoamide <-> S-Succinyldihydrolipoamide + Thiamine diphosphate  (cytosol)
   Genes: 1181748.3.1357_11.peg or 1181748.3.1358_12.peg or 1181748.3.605_13.peg

6. Isocitrate Dehydrogenase (NADP), EC 1.1.1.42
   Isocitrate + Nicotinamide adenine dinucleotide phosphate -> 2-Oxoglutarate + Carbon dioxide + Nicotinamide adenine dinucleotide phosphate - reduced  (cytosol)
   Genes: 1181748.3.1803_7.peg

7. Isocitrate lyase, EC 4.1.3.1
   Isocitrate -> glyoxylate + Succinate  (cytosol)
   Genes: 1181748.3.39_41.peg

8. succinate dehydrogenase
   Flavin adenine dinucleotide oxidized + Succinate -> Flavin adenine dinucleotide reduced + Fumarate  (cytosol)

9. fumarate reductase, EC 1.3.99.1
   Fumarate + Menaquinol 8 -> Menaquinone 8 + Succinate  (cytosol)
   Genes: 1181748.3.194_26.peg or 1181748.3.195_24.peg

10. Malate dehydrogenase (menaquinone 8 as acceptor), EC 1.1.5.4
   L-malate + Menaquinone 8 -> Menaquinol 8 + Oxaloacetate  (cytosol)
   Genes: 1181748.3.3050_40.peg

11. Malate Dehydrogenase, EC 1.1.1.299, 1.1.1.37
   L-malate + Nicotinamide adenine dinucleotide <-> proton + Nicotinamide adenine dinucleotide - reduced + Oxaloacetate  (cytosol)
   Genes: 1181748.3.1440_38.peg or 1181748.3.4204_38.peg

12. ITP oxaloacetate carboxy lyase adding ITP phosphoenolpyruvate forming, irreversible
   ITP(3-) + Oxaloacetate -> Carbon dioxide + IDP(3-) + Phosphoenolpyruvate  (cytosol)
   Genes: WP_000050153.1 or A15E_RS01865

13. Oxaloacetate synthase, reversible, EC 2.3.3.1, 2.3.3.3, 4.1.3.7
   Citrate + Coenzyme A + proton <-> Acetyl-CoA + Water + Oxaloacetate  (cytosol)
   Genes: 1181748.3.1350.peg

14. phosphoenolpyruvate carboxykinase, EC 4.1.1.49
   ATP + Oxaloacetate -> ADP + Carbon dioxide + Phosphoenolpyruvate  (cytosol)
   Genes: A15E_RS03150

15. succinate dehydrogenase (irreversible) (menaquinone8)
   Menaquinone 8 + Succinate -> Fumarate + Menaquinol 8  (cytosol)
   Genes: 1181748.3.1353_29.peg or 1181748.3.1354_33.peg or 1181748.3.1355_27.peg

16. fumarate reductase, EC 1.3.99.1
   2-Demethylmenaquinol 8 + Fumarate -> 2-Demethylmenaquinone 8 + Succinate  (cytosol)
   Genes: 1181748.3.194_26.peg or 1181748.3.195_24.peg

17. succinate dehydrogenase (irreversible), EC 1.3.5.2
   Ubiquinone-8 + Succinate -> Fumarate + Ubiquinol-8  (cytosol)
   Genes: 1181748.3.1353_29.peg or 1181748.3.1354_33.peg or 1181748.3.1355_27.peg

18. fumarate reductase, EC 1.3.99.1
   Fumarate + Ubiquinol-8 -> Ubiquinone-8 + Succinate  (cytosol)

19. succinyl-CoA synthetase (ADP-forming), EC 6.2.1.5
   ATP + Coenzyme A + Succinate <-> ADP + hydrogenphosphate + Succinyl-CoA  (cytosol)
   Genes: 1181748.3.1359_21.peg or 1181748.3.1360_20.peg

20. succinyl-CoA:enzyme N6-(dihydrolipoyl)lysine S-succinyltransferase, irreversible
   dihydrolipoamide + Succinyl-CoA -> S-Succinyldihydrolipoamide + Coenzyme A  (cytosol)
   Genes: 1181748.3.1357_11.peg or 1181748.3.1358_12.peg or 1181748.3.605_13.peg

21. Fumarase, EC 4.2.1.2
   Fumarate + Water <-> L-malate  (cytosol)
   Genes: 1181748.3.1364_37.peg or 1181748.3.161_35.peg or 1181748.3.179_36.peg or 1181748.3.2403_36.peg or 1181748.3.2404_34.peg

22. (S)-Malate:FAD oxidoreductase, irreversible
   Flavin adenine dinucleotide oxidized + L-malate -> Flavin adenine dinucleotide reduced + Oxaloacetate  (cytosol)
   Genes: A15E_RS09270 or WP_001587236.1

23. Malate dehydrogenase (ubiquinone 8 as acceptor), EC 1.1.5.4
   L-malate + Ubiquinone-8 -> Oxaloacetate + Ubiquinol-8  (cytosol)
   Genes: 1181748.3.3050_40.peg

24. malic enzyme (NAD), EC 1.1.1.38
   L-malate + Nicotinamide adenine dinucleotide -> Carbon dioxide + Nicotinamide adenine dinucleotide - reduced + Pyruvate  (cytosol)
   Genes: A15E_RS13135 or WP_000433464.1

25. Citrate Lyase, EC 4.1.3.6
   Citrate -> Acetate + Oxaloacetate  (cytosol)
   Genes: A15E_RS17625 or A15E_RS17630 or A15E_RS17620

26. succinate dehyrdogenase, EC 1.3.99.1
   Flavin adenine dinucleotide reduced + Ubiquinone-8 <-> Flavin adenine dinucleotide oxidized + Ubiquinol-8  (cytosol)
   Genes: ((WP_001586813.1 or A15E_RS17160 or A15E_RS22535) and (A15E_RS17155 or A15E_RS22540)) or A15E_RS17170 or A15E_RS17165

Genes: 1181748.3.1357_11.peg, 1181748.3.1358_12.peg, 1181748.3.605_13.peg, A15E_RS20685, A15E_RS14190, A15E_RS17625, A15E_RS17630, A15E_RS17620, 1181748.3.194_26.peg, 1181748.3.195_24.peg, 1181748.3.1364_37.peg, 1181748.3.161_35.peg, 1181748.3.179_36.peg, 1181748.3.2403_36.peg, 1181748.3.2404_34.peg, 1181748.3.1803_7.peg, 1181748.3.39_41.peg, A15E_RS09270, WP_001587236.1, 1181748.3.1440_38.peg, 1181748.3.4204_38.peg, 1181748.3.3050_40.peg, A15E_RS13135, WP_000433464.1, WP_000050153.1, A15E_RS01865, 1181748.3.1350.peg, A15E_RS03150, WP_001586813.1, A15E_RS17160, A15E_RS22535, A15E_RS17155, A15E_RS22540, A15E_RS17170, A15E_RS17165, 1181748.3.1353_29.peg, 1181748.3.1354_33.peg, 1181748.3.1355_27.peg, 1181748.3.1359_21.peg, 1181748.3.1360_20.peg